Reactions with no subsystem in Levilactobacillus brevis (part 3 of 3)
Subsystem of Lactobacillus brevis strain EF (Tjmoutinho/Lactobacillus), a genome-scale metabolic model of Levilactobacillus brevis. It holds 297 reactions and 224 genes.

- H2O + NAD + Glyoxalate <-> NADH + 2 H+ + Oxalate in the cytosol. aldehyde dehydrogenase (glyoxylate, NAD), encoded by 1580__SBML_DOTpSBML_DOT__peg_._2937.
- ATP + 1,2-Diisohexadecanoyl-sn-glycerol <-> ADP + 1,2-diisohexadecanoyl-sn-glycerol 3-phosphate in the cytosol. isohexadecanoyl-Diacylglycerol kinase (EC 2.7.1.107), encoded by 1580__SBML_DOTpSBML_DOT__peg_._1646.
- CTP + 1,2-diisohexadecanoyl-sn-glycerol 3-phosphate <-> PPi + H+ + CDP-1,2-diisohexadecanoylglycerol in the cytosol. isohexadecanoyl-phosphatidate cytidylyltransferase (EC 2.7.7.41), encoded by 1580__SBML_DOTpSBML_DOT__peg_._1591.
- 5 H2O + Dextrin -> 6 D-Glucose in the cytosol. Maltodextrin glucosidase (dextrin), encoded by 1580__SBML_DOTpSBML_DOT__peg_._277.
- UDP-glucosamine <-> UDP-galactosamine in the cytosol. UDPglucosamine 4-epimerase (EC 5.1.3.16), encoded by 1580__SBML_DOTpSBML_DOT__peg_._654 or 1580__SBML_DOTpSBML_DOT__peg_._919.
- H2O + Arbutin-6P <-> D-glucose-6-phosphate + Quinol in the cytosol. Arbutin 6-phosphate glucohydrolase (EC 3.2.1.86), encoded by 1580__SBML_DOTpSBML_DOT__peg_._2525.
- Phosphate + Trehalose 6-phosphate <-> D-glucose-6-phosphate + beta-D-Glucose 1-phosphate in the cytosol. trehalose 6-phosphate:phosphate b-D-glucosyltransferase (EC 2.4.1.216), encoded by 1580__SBML_DOTpSBML_DOT__peg_._1036.
- H2O + Salicin-6P -> D-glucose-6-phosphate + Saligenin in the cytosol. 6-phospho-beta-glucosidase, encoded by 1580__SBML_DOTpSBML_DOT__peg_._2525.
- Citrate <-> Acetate + Oxaloacetate in the cytosol. citrate oxaloacetate-lyase (forming acetate from the pro-S carboxymethyl group of citrate) (EC 4.1.3.6), encoded by 1580__SBML_DOTpSBML_DOT__peg_._2594 or 1580__SBML_DOTpSBML_DOT__peg_._2593 or 1580__SBML_DOTpSBML_DOT__peg_._2595.
- ATP + Phycite <-> ADP + D-Erythritol 4-phosphate in the cytosol. ATP:erythritol 4-phosphotransferase (EC 2.7.1.27), encoded by 1580__SBML_DOTpSBML_DOT__peg_._1818 or 1580__SBML_DOTpSBML_DOT__peg_._2772.
- hexadecanoyl-acp + Malonyl-acyl-carrierprotein- -> CO2 + ACP + 3-Oxooctodecanoyl-ACP in the cytosol. 3-Oxooctodecanoyl-ACP:malonyl-[acyl-carrier-protein] C-acyltransferase (decarboxylating) (EC 2.3.1.0), encoded by 1580__SBML_DOTpSBML_DOT__peg_._1854 and 1580__SBML_DOTpSBML_DOT__peg_._1858.
- H2O + 5-Hydroxyisourate -> CO2 + H+ + (R)-Allantoin in the cytosol. rxn04132, no gene assigned.
- L-Lactate + Menaquinone 8 -> Pyruvate + Menaquinol 8 in the cytosol. L-Lactate dehydrogenase (menaquinone) (EC 1.1.2.3), encoded by 1580__SBML_DOTpSBML_DOT__peg_._1216 or 1580__SBML_DOTpSBML_DOT__peg_._2460.
- ATP + Viomycin <-> ADP + H+ + O-Phosphoviomycin in the cytosol. ATP:viomycin O-phosphotransferase (EC 2.7.1.103), encoded by 1580__SBML_DOTpSBML_DOT__peg_._1646.
- ATP + 1,2-Dianteisopentadecanoyl-sn-glycerol <-> ADP + 1,2-dianteisopentadecanoyl-sn-glycerol 3-phosphate in the cytosol. anteisopentadecanoyl-Diacylglycerol kinase (EC 2.7.1.107), encoded by 1580__SBML_DOTpSBML_DOT__peg_._1646.
- CTP + 1,2-dianteisopentadecanoyl-sn-glycerol 3-phosphate <-> PPi + H+ + CDP-1,2-dianteisopentadecanoylglycerol in the cytosol. anteisopentadecanoyl-phosphatidate cytidylyltransferase (EC 2.7.7.41), encoded by 1580__SBML_DOTpSBML_DOT__peg_._1591.
- H2O + Se-Adenosylselenohomocysteine <-> Adenosine + Selenohomocysteine in the cytosol. Se-Adenosylselenohomocysteine hydrolase (EC 3.3.1.1), encoded by 1580__SBML_DOTpSBML_DOT__peg_._1844.
- 24 CDPglycerol + Diglucosyl-1,2 dianteisopentadecanoylglycerol <-> 24 CMP + 24 H+ + Anteisopentadecanoyllipoteichoic acid (n=24), linked, unsubstituted in the cytosol. anteisopentadecanoyl-lipoteichoic acid synthesis (n=24), linked, unsubstituted (EC 2.7.8.12), encoded by 1580__SBML_DOTpSBML_DOT__peg_._1637 or 1580__SBML_DOTpSBML_DOT__peg_._2621.
- 24 UDP-glucose + Anteisopentadecanoyllipoteichoic acid (n=24), linked, unsubstituted <-> 24 UDP + Anteisopentadecanoyllipoteichoic acid (n=24), linked, glucose substituted in the cytosol. anteisopentadecanoyl-lipoteichoic acid synthesis (n=24), linked, glucose substituted (EC 2.4.1.52), encoded by 1580__SBML_DOTpSBML_DOT__peg_._1151 or 1580__SBML_DOTpSBML_DOT__peg_._1152 or 1580__SBML_DOTpSBML_DOT__peg_._1153 or 1580__SBML_DOTpSBML_DOT__peg_._1155 or 1580__SBML_DOTpSBML_DOT__peg_._1156.
- 24 ATP + 24 D-Alanine + Anteisopentadecanoyllipoteichoic acid (n=24), linked, unsubstituted -> 24 PPi + 24 AMP + 47 H+ + Anteisopentadecanoyllipoteichoic acid (n=24), linked, D-alanine substituted in the cytosol. anteisopentadecanoyl-lipoteichoic acid synthesis (n=24), unlinked, D-alanine substituted, encoded by 1580__SBML_DOTpSBML_DOT__peg_._1612.
- ATP + Protein histidine <-> ADP + H+ + Protein N-pros-phosphohistidine in the cytosol. ATP:protein-L-histidine N(pi)-phosphotransferase (EC 2.7.13.1), encoded by 1580__SBML_DOTpSBML_DOT__peg_._2102 or 1580__SBML_DOTpSBML_DOT__peg_._2895.
- CMP-N-acetylneuraminate + GM2 <-> CMP + H+ + GD2 in the cytosol. rxn06750 (EC 2.4.99.8), encoded by 1580__SBML_DOTpSBML_DOT__peg_._1900.
- Isopentenyldiphosphate + pendp -> PPi + H+ + all-trans-Hexaprenyl diphosphate in the cytosol. PPTT (EC 2.5.1.-, 2.5.1.33), encoded by 1580__SBML_DOTpSBML_DOT__peg_._939.
- Isopentenyldiphosphate + all-trans-Hexaprenyl diphosphate -> PPi + H+ + all-trans-Heptaprenyl diphosphate in the cytosol. trans-hexaprenyltranstransferase (EC 2.5.1.-, 2.5.1.30), encoded by 1580__SBML_DOTpSBML_DOT__peg_._939.
- Isopentenyldiphosphate + all-trans-Heptaprenyl diphosphate -> PPi + H+ + Farnesylfarnesylgeraniol in the cytosol. rxn12008 (EC 2.5.1.-), no gene assigned.
- NADH + H+ + 4-methyl-trans-pent-2-enoyl-ACP -> NAD + 4-methyl-pentanoyl-ACP in the cytosol. 4-methyl-trans-pent-2-enoyl-ACP:NAD+ oxidoreductase (A-specific) (EC 1.3.1.0), encoded by 1580__SBML_DOTpSBML_DOT__peg_._1848.
- Malonyl-acyl-carrierprotein- + 4-methyl-pentanoyl-ACP -> CO2 + ACP + 6-methyl-3-oxo-heptanoyl-ACP in the cytosol. 4-methyl-pentanoyl-ACP:malonyl-[acyl-carrier-protein] C-acyltransferase (decarboxylating) (EC 2.3.1.0), encoded by 1580__SBML_DOTpSBML_DOT__peg_._1854 and 1580__SBML_DOTpSBML_DOT__peg_._1858.
- NADH + H+ + 12-methyl-trans-tridec-2-enoyl-ACP -> NAD + 12-methyl-tridecanoyl-ACP in the cytosol. 12-methyl-trans-tridec-2-enoyl-ACP:NAD+ oxidoreductase (A-specific) (EC 1.3.1.0), encoded by 1580__SBML_DOTpSBML_DOT__peg_._1848.
- Malonyl-acyl-carrierprotein- + 12-methyl-tridecanoyl-ACP -> CO2 + ACP + 14-methyl-3-oxo-pentadecanoyl-ACP in the cytosol. 12-methyl-tridecanoyl-ACP:malonyl-[acyl-carrier-protein] C-acyltransferase (decarboxylating) (EC 2.3.1.0), encoded by 1580__SBML_DOTpSBML_DOT__peg_._1854 and 1580__SBML_DOTpSBML_DOT__peg_._1858.
- Protein serine <-> [Protein]-D-serine in the cytosol. [Protein]-L-serine epimerase (EC 5.1.1.16), encoded by 1580__SBML_DOTpSBML_DOT__peg_._2131.
- ADP + ribose-5-phosphate <-> Phosphate + ADPribose in the cytosol. ADP:D-ribose-5-phosphate adenylyltransferase (EC 2.7.7.35), encoded by 1580__SBML_DOTpSBML_DOT__peg_._1005.
- 24 CDPglycerol + Diglucosyl-1,2 diisopentadecanoylglycerol <-> 24 CMP + 24 H+ + Isopentadecanoyllipoteichoic acid (n=24), linked, unsubstituted in the cytosol. isopentadecanoyl-lipoteichoic acid synthesis (n=24), linked, unsubstituted (EC 2.7.8.12), encoded by 1580__SBML_DOTpSBML_DOT__peg_._1637 or 1580__SBML_DOTpSBML_DOT__peg_._2621.
- 24 UDP-glucose + Isopentadecanoyllipoteichoic acid (n=24), linked, unsubstituted <-> 24 UDP + Isopentadecanoyllipoteichoic acid (n=24), linked, glucose substituted in the cytosol. isopentadecanoyl-lipoteichoic acid synthesis (n=24), linked, glucose substituted (EC 2.4.1.52), encoded by 1580__SBML_DOTpSBML_DOT__peg_._1151 or 1580__SBML_DOTpSBML_DOT__peg_._1152 or 1580__SBML_DOTpSBML_DOT__peg_._1153 or 1580__SBML_DOTpSBML_DOT__peg_._1155 or 1580__SBML_DOTpSBML_DOT__peg_._1156.
- 24 ATP + 24 D-Alanine + Isopentadecanoyllipoteichoic acid (n=24), linked, unsubstituted -> 24 PPi + 24 AMP + 48 H+ + Isopentadecanoyllipoteichoic acid (n=24), linked, D-alanine substituted in the cytosol. isopentadecanoyl-lipoteichoic acid synthesis (n=24), unlinked, D-alanine substituted, encoded by 1580__SBML_DOTpSBML_DOT__peg_._1612.
- CMP-N-acetylneuraminate + alpha-N-Acetylneuraminyl-2,3-beta-D-galactosyl-R <-> CMP + H+ + alpha-N-Acetylneuraminyl-2,8-alpha-N-acetylneuraminyl-2,3-beta-D- galactosyl-R in the cytosol. CMP-N-acetylneuraminate:alpha-N-acetylneuraminyl-2,3-beta-D-galactoside alpha-2,8-N-acetylneuraminyltransferase (EC 2.4.99.8), encoded by 1580__SBML_DOTpSBML_DOT__peg_._1900.
- 3-Lysolecithin <-> 2-Lysolecithin in the cytosol. Lysolecithin 2,3-acylmutase (EC 5.4.1.1), encoded by 1580__SBML_DOTpSBML_DOT__peg_._2298.
- NAD + 3-Hydroxyisobutyrate <-> NADH + H+ + 3-Oxo-2-methylpropanoate in the cytosol. 3-Hydroxy-2-methylpropanoate:NAD+ oxidoreductase (EC 1.1.1.31), encoded by 1580__SBML_DOTpSBML_DOT__peg_._2386.
- NAD + Dihydrolipoamide <-> NADH + H+ + Lipoamide in the cytosol. Dihydrolipoamide:NAD+ oxidoreductase (EC 1.8.1.4), encoded by 1580__SBML_DOTpSBML_DOT__peg_._1215.
- ATP + 1,2-Diacyl-sn-glycerol didodecanoyl <-> ADP + 1,2-didodecanoyl-sn-glycerol 3-phosphate in the cytosol. diacylglycerol kinase (n-C12:0) (EC 2.7.1.107), encoded by 1580__SBML_DOTpSBML_DOT__peg_._1646.
- CTP + 1,2-didodecanoyl-sn-glycerol 3-phosphate <-> PPi + H+ + CDP-1,2-didodecanoylglycerol in the cytosol. CDP-diacylglycerol synthetase (n-C12:0) (EC 2.7.7.41), encoded by 1580__SBML_DOTpSBML_DOT__peg_._1591.
- H2O + cellobiose 6-phoshate -> D-Glucose + D-glucose-6-phosphate in the cytosol. 6-phospho-beta-D-glucosyl-(1->4)-D-glucose 6-phosphoglucohydrolase (EC 3.2.1.86), encoded by 1580__SBML_DOTpSBML_DOT__peg_._2525 or 1580__SBML_DOTpSBML_DOT__peg_._2525.
- NADH + H+ + 8-methyl-trans-non-2-enoyl-ACP -> NAD + 8-methyl-nonanoyl-ACP in the cytosol. 8-methyl-trans-non-2-enoyl-ACP:NAD+ oxidoreductase (A-specific) (EC 1.3.1.0), encoded by 1580__SBML_DOTpSBML_DOT__peg_._1848.
- Malonyl-acyl-carrierprotein- + 8-methyl-nonanoyl-ACP -> CO2 + ACP + 10-methyl-3-oxo-undecanoyl-ACP in the cytosol. 8-methyl-nonanoyl-ACP:malonyl-[acyl-carrier-protein] C-acyltransferase (decarboxylating) (EC 2.3.1.0), encoded by 1580__SBML_DOTpSBML_DOT__peg_._1854 and 1580__SBML_DOTpSBML_DOT__peg_._1858.
- 24 CDPglycerol + Diglucosyl-1,2 dimyristoylglycerol <-> 24 CMP + 24 H+ + Myristoyllipoteichoic acid (n=24), linked, unsubstituted in the cytosol. myristoyl-lipoteichoic acid synthesis (n=24), linked, unsubstituted (EC 2.7.8.12), encoded by 1580__SBML_DOTpSBML_DOT__peg_._1637 or 1580__SBML_DOTpSBML_DOT__peg_._2621.
- 24 ATP + 24 D-Alanine + Myristoyllipoteichoic acid (n=24), linked, unsubstituted -> 24 PPi + 24 AMP + 50 H+ + Myristoyllipoteichoic acid (n=24), linked, D-alanine substituted in the cytosol. myristoyl-lipoteichoic acid synthesis (n=24), unlinked, D-alanine substituted, encoded by 1580__SBML_DOTpSBML_DOT__peg_._1612.
- 24 UDP-glucose + Myristoyllipoteichoic acid (n=24), linked, unsubstituted <-> 24 UDP + Myristoyllipoteichoic acid (n=24), linked, glucose substituted in the cytosol. myristoyl-lipoteichoic acid synthesis (n=24), linked, glucose substituted (EC 2.4.1.52), encoded by 1580__SBML_DOTpSBML_DOT__peg_._1151 or 1580__SBML_DOTpSBML_DOT__peg_._1152 or 1580__SBML_DOTpSBML_DOT__peg_._1153 or 1580__SBML_DOTpSBML_DOT__peg_._1155 or 1580__SBML_DOTpSBML_DOT__peg_._1156.
- ATP + NH3 + Undecaprenyl-diphospho-N-acetylmuramoyl--N-acetylglucosamine-L-ala-D-glu-meso-2-6-diaminopimeloyl-D-ala-D-ala -> ADP + Phosphate + H+ + Undecaprenyl-diphospho-N-acetylmuramoyl-(N-acetylglucosamine)-L-alanyl-D-glutaminyl-meso-2,6-diaminopimeloyl-D-alanyl-D-alanine in the cytosol. Undecaprenyl-diphospho-N-acetylmuramoyl-(N-acetylglucosamine)- (EC 6.3.1.2), encoded by 1580__SBML_DOTpSBML_DOT__peg_._1915.
- 45 CDPglycerol + N-Acetyl-beta-D-mannosaminyl-1,4-N-acetyl-D- glucosaminyldiphosphoundecaprenol <-> 45 CMP + 45 H+ + Prenol-45n teichoic acid in the cytosol. CDP-glycerol:poly(glycerophosphate) glycerophosphotransferase (EC 2.7.8.12), encoded by (1580__SBML_DOTpSBML_DOT__peg_._1637 or 1580__SBML_DOTpSBML_DOT__peg_._2621) and 1580__SBML_DOTpSBML_DOT__peg_._1635.
- 45 UDP-glucose + Prenol-45n teichoic acid <-> 45 UDP + Prenol-45n teichoic acid-glucose substituted in the cytosol. Poly(glycerol-phosphate) alpha-glucosyltransferase (EC 2.4.1.52), encoded by 1580__SBML_DOTpSBML_DOT__peg_._1151 or 1580__SBML_DOTpSBML_DOT__peg_._1152 or 1580__SBML_DOTpSBML_DOT__peg_._1153 or 1580__SBML_DOTpSBML_DOT__peg_._1155 or 1580__SBML_DOTpSBML_DOT__peg_._1156.
- 45 ATP + 45 D-Alanine + Prenol-45n teichoic acid -> 45 PPi + 45 AMP + 90 H+ + Prenol-45n teichoic acid-alanine substituted in the cytosol. D-alanine-poly(phosphoribitol) ligase (EC 6.1.1.13), encoded by 1580__SBML_DOTpSBML_DOT__peg_._1609 and 1580__SBML_DOTpSBML_DOT__peg_._1610 and 1580__SBML_DOTpSBML_DOT__peg_._1612.
- AMP + Triphosphate <-> ADP + PPi in the cytosol. adenylate kinase (Inorganic triphosphate), encoded by 1580__SBML_DOTpSBML_DOT__peg_._892.
- H2O + 5-Hydroxyisourate -> CO2 + H+ + Allantoin in the cytosol. rxn04133, no gene assigned.
- 24 CDPglycerol + Diglucosyl-1,2 dipalmitoylglycerol <-> 24 CMP + 24 H+ + Palmitoyllipoteichoic acid (n=24), linked, unsubstituted in the cytosol. palmitoyl-lipoteichoic acid synthesis (n=24), linked, unsubstituted (EC 2.7.8.12), encoded by 1580__SBML_DOTpSBML_DOT__peg_._1637 or 1580__SBML_DOTpSBML_DOT__peg_._2621.
- 24 UDP-glucose + Palmitoyllipoteichoic acid (n=24), linked, unsubstituted <-> 24 UDP + Palmitoyllipoteichoic acid (n=24), linked, glucose substituted in the cytosol. palmitoyl-lipoteichoic acid synthesis (n=24), linked, glucose substituted (EC 2.4.1.52), encoded by 1580__SBML_DOTpSBML_DOT__peg_._1151 or 1580__SBML_DOTpSBML_DOT__peg_._1152 or 1580__SBML_DOTpSBML_DOT__peg_._1153 or 1580__SBML_DOTpSBML_DOT__peg_._1155 or 1580__SBML_DOTpSBML_DOT__peg_._1156.
- 24 ATP + 24 D-Alanine + Palmitoyllipoteichoic acid (n=24), linked, unsubstituted -> 24 PPi + 24 AMP + 48 H+ + Palmitoyllipoteichoic acid (n=24), linked, D-alanine substituted in the cytosol. palmitoyl-lipoteichoic acid synthesis (n=24), unlinked, D-alanine substituted, encoded by 1580__SBML_DOTpSBML_DOT__peg_._1612.
- H2O2 + trdrd -> 2 H2O + trdox in the cytosol. hydrogen peroxide reductase (thioredoxin) (EC 1.11.1.-), encoded by Thioredoxin or Thioredoxin.
- NADH + H+ + trans-Octodec-2-enoyl-ACP -> NAD + Octodecanoyl-ACP in the cytosol. trans-Octodec-2-enoyl-ACP:NAD+ oxidoreductase (A-specific) (EC 1.3.1.0), encoded by 1580__SBML_DOTpSBML_DOT__peg_._1848.
- ATP + 1,2-Diisotetradecanoyl-sn-glycerol <-> ADP + 1,2-diisotetradecanoyl-sn-glycerol 3-phosphate in the cytosol. isotetradecanoyl-Diacylglycerol kinase (EC 2.7.1.107), encoded by 1580__SBML_DOTpSBML_DOT__peg_._1646.
- CTP + 1,2-diisotetradecanoyl-sn-glycerol 3-phosphate <-> PPi + H+ + CDP-1,2-diisotetradecanoylglycerol in the cytosol. isotetradecanoyl-phosphatidate cytidylyltransferase (EC 2.7.7.41), encoded by 1580__SBML_DOTpSBML_DOT__peg_._1591.
- ATP + 1,2-Diacyl-sn-glycerol ditetradecanoyl <-> ADP + 1,2-ditetradecanoyl-sn-glycerol 3-phosphate in the cytosol. diacylglycerol kinase (n-C14:0) (EC 2.7.1.107), encoded by 1580__SBML_DOTpSBML_DOT__peg_._1646.
- CTP + 1,2-ditetradecanoyl-sn-glycerol 3-phosphate <-> PPi + H+ + CDP-1,2-ditetradecanoylglycerol in the cytosol. CDP-diacylglycerol synthetase (n-C14:0) (EC 2.7.7.41), encoded by 1580__SBML_DOTpSBML_DOT__peg_._1591.
- ATP + 1,2-Diacyl-sn-glycerol dihexadec-9-enoyl <-> ADP + 1,2-dihexadec-9-enoyl-sn-glycerol 3-phosphate in the cytosol. diacylglycerol kinase (n-C16:1) (EC 2.7.1.107), encoded by 1580__SBML_DOTpSBML_DOT__peg_._1646.
- CTP + 1,2-dihexadec-9-enoyl-sn-glycerol 3-phosphate <-> PPi + H+ + CDP-1,2-dihexadec-9-enoylglycerol in the cytosol. CDP-diacylglycerol synthetase (n-C16:1) (EC 2.7.7.41), encoded by 1580__SBML_DOTpSBML_DOT__peg_._1591.
- H2O + 30 UDP-glucose + 30 UDP-N-acetyl-D-galactosamine -> 30 UDP + 30 H+ + 30 UMP + tcam in the cytosol. TECA4S, no gene assigned.
- O2 + 2 2-Octaprenylphenol -> 2 2-Octaprenyl-6-hydroxyphenol in the cytosol. 2-octaprenylphenol hydroxylase, no gene assigned.
- UDP-glucose + 1,2-Diisoheptadecanoyl-sn-glycerol -> UDP + Monoglucosyl-1,2 diisoheptadecanoylglycerol in the cytosol. isoheptadecanoyl-UDP-glucosyltransferase (monoglucosyl), no gene assigned.
- UDP-glucose + Monoglucosyl-1,2 diisoheptadecanoylglycerol -> UDP + Diglucosyl-1,2 diisoheptadecanoylglycerol in the cytosol. isoheptadecanoyl-UDP-glucosyltransferase (diglucosyl), no gene assigned.
- 24 CDPglycerol + Diglucosyl-1,2 diisoheptadecanoylglycerol <-> 24 CMP + 24 H+ + Isoheptadecanoyllipoteichoic acid (n=24), linked, unsubstituted in the cytosol. isoheptadecanoyl-lipoteichoic acid synthesis (n=24), linked, unsubstituted (EC 2.7.8.12), encoded by 1580__SBML_DOTpSBML_DOT__peg_._1637 or 1580__SBML_DOTpSBML_DOT__peg_._2621.
- 24 UDP-glucose + Isoheptadecanoyllipoteichoic acid (n=24), linked, unsubstituted <-> 24 UDP + Isoheptadecanoyllipoteichoic acid (n=24), linked, glucose substituted in the cytosol. isoheptadecanoyl-lipoteichoic acid synthesis (n=24), linked, glucose substituted (EC 2.4.1.52), encoded by 1580__SBML_DOTpSBML_DOT__peg_._1151 or 1580__SBML_DOTpSBML_DOT__peg_._1152 or 1580__SBML_DOTpSBML_DOT__peg_._1153 or 1580__SBML_DOTpSBML_DOT__peg_._1155 or 1580__SBML_DOTpSBML_DOT__peg_._1156.
- 24 ATP + 24 D-Alanine + Isoheptadecanoyllipoteichoic acid (n=24), linked, unsubstituted -> 24 PPi + 24 AMP + 48 H+ + Isoheptadecanoyllipoteichoic acid (n=24), linked, D-alanine substituted in the cytosol. isoheptadecanoyl-lipoteichoic acid synthesis (n=24), unlinked, D-alanine substituted, encoded by 1580__SBML_DOTpSBML_DOT__peg_._1612.
- 24 UDP-N-acetylglucosamine + Isoheptadecanoyllipoteichoic acid (n=24), linked, unsubstituted -> 24 UDP + Isoheptadecanoyllipoteichoic acid (n=24), linked, N-acetyl-D-glucosamine in the cytosol. isoheptadecanoyl-lipoteichoic acid synthesis (n=24), linked, N-acetylglucosamine substituted (EC 2.7.8.-), no gene assigned.
- O2 + 2-Octaprenyl-6-methoxyphenol -> H2O + 2-Octaprenyl-6-methoxy-1,4-benzoquinone in the cytosol. 2-octaprenyl-6-methoxyphenol hydroxylase, no gene assigned.
- H+ + ocdca + Glycerophosphoglycerol -> H2O + 2-Acyl-sn-glycero-3-phosphoglycerol octadecanoyl in the cytosol. Lysophospholipase L2 (2-acylglycerophosphoglycerol, n-C18:0) (EC 3.1.1.5), no gene assigned.
- H+ + ocdca + 2-Acyl-sn-glycero-3-phosphoglycerol octadecanoyl -> H2O + Phosphatidylglycerol dioctadecanoyl in the cytosol. Phospholipase A1 (phosphatidylglycerol, n-C18:0) (periplasm) (EC 3.1.1.32), no gene assigned.
- 2 Phosphatidylglycerol dioctadecanoyl -> Glycerol + Stearoylcardiolipin (B. subtilis) in the cytosol. stearoyl-cardiolipin synthase, no gene assigned.
- H+ + Glycerophosphoethanolamine + ocdca -> H2O + 2-Acyl-sn-glycero-3-phosphoethanolamine (n-C18:0) in the cytosol. Lysophospholipase L2 (2-acylglycerophosphoethanolamine, n-C18:0) (EC 3.1.1.5), no gene assigned.
- H+ + ocdca + 2-Acyl-sn-glycero-3-phosphoethanolamine (n-C18:0) -> H2O + phosphatidylethanolamine dioctadecanoyl in the cytosol. Phospholipase A1 (phosphatidylethanolamine, n-C18:0) (periplasm) (EC 3.1.1.32), no gene assigned.
- 2 H2O + 2 Tiglyl-CoA -> O2 + 2 2-Methylbutyryl-CoA in the cytosol. (S)-2-methylbutanoyl-CoA:oxygen 2,3-oxidoreductase (EC 1.3.99.2), no gene assigned.
- UDP-glucose + 1,2-Dianteisoheptadecanoyl-sn-glycerol -> UDP + Monoglucosyl-1,2 dianteisoheptadecanoylglycerol in the cytosol. anteisoheptadecanoyl-UDP-glucosyltransferase (monoglucosyl), no gene assigned.
- UDP-glucose + Monoglucosyl-1,2 dianteisoheptadecanoylglycerol -> UDP + Diglucosyl-1,2 dianteisoheptadecanoylglycerol in the cytosol. anteisoheptadecanoyl-UDP-glucosyltransferase (diglucosyl), no gene assigned.
- 24 CDPglycerol + Diglucosyl-1,2 dianteisoheptadecanoylglycerol <-> 24 CMP + 24 H+ + Anteisoheptadecanoyllipoteichoic acid (n=24), linked, unsubstituted in the cytosol. anteisoheptadecanoyl-lipoteichoic acid synthesis (n=24), linked, unsubstituted (EC 2.7.8.12), encoded by 1580__SBML_DOTpSBML_DOT__peg_._1637 or 1580__SBML_DOTpSBML_DOT__peg_._2621.
- 24 UDP-glucose + Anteisoheptadecanoyllipoteichoic acid (n=24), linked, unsubstituted <-> 24 UDP + Anteisoheptadecanoyllipoteichoic acid (n=24), linked, glucose substituted in the cytosol. anteisoheptadecanoyl-lipoteichoic acid synthesis (n=24), linked, glucose substituted (EC 2.4.1.52), encoded by 1580__SBML_DOTpSBML_DOT__peg_._1151 or 1580__SBML_DOTpSBML_DOT__peg_._1152 or 1580__SBML_DOTpSBML_DOT__peg_._1153 or 1580__SBML_DOTpSBML_DOT__peg_._1155 or 1580__SBML_DOTpSBML_DOT__peg_._1156.
- 24 ATP + 24 D-Alanine + Anteisoheptadecanoyllipoteichoic acid (n=24), linked, unsubstituted -> 24 PPi + 24 AMP + 48 H+ + Anteisoheptadecanoyllipoteichoic acid (n=24), linked, D-alanine substituted in the cytosol. anteisoheptadecanoyl-lipoteichoic acid synthesis (n=24), unlinked, D-alanine substituted, encoded by 1580__SBML_DOTpSBML_DOT__peg_._1612.
- 24 UDP-N-acetylglucosamine + Anteisoheptadecanoyllipoteichoic acid (n=24), linked, unsubstituted -> 24 UDP + Anteisoheptadecanoyllipoteichoic acid (n=24), linked, N-acetyl-D-glucosamine in the cytosol. anteisoheptadecanoyl-lipoteichoic acid synthesis (n=24), linked, N-acetylglucosamine substituted (EC 2.7.8.-), no gene assigned.
- 2 O2 + H2S -> Sulfate + H+ in the cytosol. Hydrogen sulfide oxidation, no gene assigned.
- H2O + Adenosine 3-5-bisphosphate -> Phosphate + AMP in the cytosol. Adenosine 3',5'-bisphosphate 3'-phosphohydrolase (EC 3.1.3.7), no gene assigned.
- UDP-glucose + 1,2-Diacyl-sn-glycerol dioctadecanoyl -> UDP + Monoglucosyl-1,2 distearoylglycerol in the cytosol. stearoyl-UDP-glucosyltransferase (monoglucosyl), no gene assigned.
- UDP-glucose + Monoglucosyl-1,2 distearoylglycerol -> UDP + Diglucosyl-1,2 distearoylglycerol in the cytosol. stearoyl-UDP-glucosyltransferase (diglucosyl), no gene assigned.
- 24 CDPglycerol + Diglucosyl-1,2 distearoylglycerol <-> 24 CMP + 24 H+ + Stearoyllipoteichoic acid (n=24), linked, unsubstituted in the cytosol. stearoyl-lipoteichoic acid synthesis (n=24), linked, unsubstituted (EC 2.7.8.12), encoded by 1580__SBML_DOTpSBML_DOT__peg_._1637 or 1580__SBML_DOTpSBML_DOT__peg_._2621.
- 24 UDP-glucose + Stearoyllipoteichoic acid (n=24), linked, unsubstituted <-> 24 UDP + Stearoyllipoteichoic acid (n=24), linked, glucose substituted in the cytosol. stearoyl-lipoteichoic acid synthesis (n=24), linked, glucose substituted (EC 2.4.1.52), encoded by 1580__SBML_DOTpSBML_DOT__peg_._1151 or 1580__SBML_DOTpSBML_DOT__peg_._1152 or 1580__SBML_DOTpSBML_DOT__peg_._1153 or 1580__SBML_DOTpSBML_DOT__peg_._1155 or 1580__SBML_DOTpSBML_DOT__peg_._1156.
- 24 ATP + 24 D-Alanine + Stearoyllipoteichoic acid (n=24), linked, unsubstituted -> 24 PPi + 24 AMP + 48 H+ + Stearoyllipoteichoic acid (n=24), linked, D-alanine substituted in the cytosol. stearoyl-lipoteichoic acid synthesis (n=24), unlinked, D-alanine substituted, encoded by 1580__SBML_DOTpSBML_DOT__peg_._1612.
- 24 UDP-N-acetylglucosamine + Stearoyllipoteichoic acid (n=24), linked, unsubstituted -> 24 UDP + Stearoyllipoteichoic acid (n=24), linked, N-acetyl-D-glucosamine in the cytosol. stearoyl-lipoteichoic acid synthesis (n=24), linked, N-acetylglucosamine substituted (EC 2.7.8.-), no gene assigned.
- 6 H2O + 14 NADP + 8 CoA + 7 CO2 + Palmitate -> 14 NADPH + Acetyl-CoA + 20 H+ + 7 Malonyl-CoA in the cytosol. b-ketoacyl synthetase (palmitate, n-C16:0), no gene assigned.
- Acetyl-CoA + Carboxybiotin-carboxyl-carrier protein -> Malonyl-CoA + Holo-[carboxylase] in the cytosol. Acetyl-CoA:carbon-dioxide ligase (ADP-forming) (EC 6.4.1.2), encoded by 1580__SBML_DOTpSBML_DOT__peg_._1849 and 1580__SBML_DOTpSBML_DOT__peg_._1850.
- ATP + H2CO3 + Holo-[carboxylase] <-> ADP + Phosphate + H+ + Carboxybiotin-carboxyl-carrier protein in the cytosol. biotin-carboxyl-carrier-protein:carbon-dioxide ligase (ADP-forming) (EC 6.3.4.14), encoded by 1580__SBML_DOTpSBML_DOT__peg_._1851 and 1580__SBML_DOTpSBML_DOT__peg_._1853.
- Acetyl-CoA + Maltose -> CoA + Acetyl-maltose in the cytosol. Acetyl-CoA:maltose O-acetyltransferase (EC 2.3.1.79), encoded by 1580__SBML_DOTpSBML_DOT__peg_._2740 or 1580__SBML_DOTpSBML_DOT__peg_._625 or 1580__SBML_DOTpSBML_DOT__peg_._830.
- S-Adenosyl-L-methionine + Phospholipid olefinic fatty acid <-> S-Adenosyl-homocysteine + H+ + Phospholipid methylene fatty acid in the cytosol. S-Adenosyl-L-methionine:unsaturated-phospholipid methyltransferase (methenylating) (EC 2.1.1.16), encoded by 1580__SBML_DOTpSBML_DOT__peg_._631.
- S-Adenosyl-homocysteine + H+ + Menaquinone 7 -> S-Adenosyl-L-methionine + 2dmmq7 in the cytosol. S-adenosylmethione:2-demthylmenaquinone methyltransferase (menaquinone 7), no gene assigned.
- NADH + CO2 + PPi + H+ + 2dmmq7 -> NAD + 1-4-Dihydroxy-2-naphthoate + all-trans-Heptaprenyl diphosphate in the cytosol. 1,4-dihydroxy-2-naphthoate octaprenyltransferase, no gene assigned.